# Cardiolipin Biosynthesis CL(a-13:0/i-12:0/i-12:0/a-25:0)[rac] (SMP0430649)

Organism: Mus musculus
Category: Metabolite Pathway / Metabolic

## Summary
Cardiolipin (CL) is an important component of the inner mitochondrial membrane where it constitutes about 20% of the total lipid composition. It is essential for the optimal function of numerous enzymes that are involved in mitochondrial energy metabolism (Wikipedia). Cardiolipin biosynthesis occurs mainly in the mitochondria, but there also exists an alternative synthesis route for CDP-diacylglycerol that takes place in the endoplasmic reticulum. This second route may supplement this pathway. All membrane-localized enzymes are coloured dark green in the image. First, dihydroxyacetone phosphate (or glycerone phosphate) from glycolysis is used by the cytosolic enzyme glycerol-3-phosphate dehydrogenase [NAD(+)] to synthesize sn-glycerol 3-phosphate. Second, the mitochondrial outer membrane enzyme glycerol-3-phosphate acyltransferase esterifies an acyl-group to the sn-1 position of sn-glycerol 3-phosphate to form 1-acyl-sn-glycerol 3-phosphate (lysophosphatidic acid or LPA). Third, the enzyme 1-acyl-sn-glycerol-3-phosphate acyltransferase converts LPA into phosphatidic acid (PA or 1,2-diacyl-sn-glycerol 3-phosphate) by esterifying an acyl-group to the sn-2 position of the glycerol backbone. PA is then transferred to the inner mitochondrial membrane to continue cardiolipin synthesis. Fourth, magnesium-dependent phosphatidate cytidylyltransferase catalyzes the conversion of PA into CDP-diacylglycerol. Fifth, CDP-diacylglycerol--glycerol-3-phosphate 3-phosphatidyltransferase synthesizes phosphatidylglycerophosphate (PGP). Sixth, phosphatidylglycerophosphatase and protein-tyrosine phosphatase dephosphorylates PGP to form phosphatidylglycerol (PG). Last, cardiolipin synthase catalyzes the synthesis of cardiolipin by transferring a phosphatidyl group from a second CDP-diacylglycerol to PG. It requires a divalent metal cation cofactor.

## Reactions among these elements
1. Dihydroxyacetone phosphate + NADH => Glycerol 3-phosphate + NAD; enzyme: Glycerol-3-phosphate dehydrogenase [NAD(+)], cytoplasmic (Gpd1)
2. Anteisotridecanoyl-CoA + Glycerol 3-phosphate => Coenzyme A + LysoPA(a-13:0/0:0); enzyme: Glycerol-3-phosphate acyltransferase
3. LysoPA(a-13:0/0:0) + Isododecanoyl-CoA => PA(a-13:0/i-12:0) + Coenzyme A; enzyme: 1-Acyl-sn-glycerol-3-phosphate acyltransferase epsilon
4. Cytidine triphosphate + PA(a-13:0/i-12:0) => Pyrophosphate + CDP-DG(a-13:0/i-12:0); enzyme: Phosphatidate cytidylyltransferase 2
5. CDP-DG(a-13:0/i-12:0) + Glycerol 3-phosphate => PGP(a-13:0/i-12:0) + Cytidine monophosphate; enzyme: CDP-diacylglycerol--glycerol-3-phosphate 3-phosphatidyltransferase, mitochondrial

## Proteins
Glycerol-3-phosphate dehydrogenase [NAD(+)], cytoplasmic (Gpd1, P13707); Glycerol-3-phosphate dehydrogenase [NAD(+)], cytoplasmic (Gpd1, Q5DTS5); 1-Acyl-sn-glycerol-3-phosphate acyltransferase epsilon (Agpat5, Q9D1E8); 1-acyl-sn-glycerol-3-phosphate acyltransferase epsilon (Agpat5, Q8CGN6); Phosphatidate cytidylyltransferase 2 (Cds2, Q99L43); Phosphatidate cytidylyltransferase 2 (Cds2, Q6NSU1); CDP-diacylglycerol--glycerol-3-phosphate 3-phosphatidyltransferase, mitochondrial (Pgs1, Q8BHF7); CDP-diacylglycerol--glycerol-3-phosphate 3-phosphatidyltransferase, mitochondrial (Pgs1, Q8R4R7); Phosphatidylglycerophosphatase and protein-tyrosine phosphatase 1 (Ptpmt1, Q66GT5); Phosphatidylglycerophosphatase and protein-tyrosine phosphatase 1 (Ptpmt1, Q9D622); Glycerol-3-phosphate acyltransferase; Cardiolipin synthase

## Genes in the diagram
Gpam, Crls1

## Metabolites
Anteisotridecanoyl-CoA; CDP-DG(a-13:0/i-12:0); CDP-DG(i-12:0/a-25:0); Coenzyme A; Cytidine monophosphate; Cytidine triphosphate; Dihydroxyacetone phosphate; Glycerol 3-phosphate; Hydrogen Ion; Isododecanoyl-CoA; LysoPA(a-13:0/0:0); NAD; NADH; PA(a-13:0/i-12:0); PG(16:0/16:0); PGP(a-13:0/i-12:0); Phosphate; Pyrophosphate; Water

## References
PMID 3027100, PMID 3755721, PMID 3015943, PMID 1721057, PMID 16682971, PMID 16141072